gapfilled (petemeng/metagenomics-best-practices), a genome-scale metabolic model of an organism or community that the file does not name: subsystems with one or two reactions
The model file names no subsystems; reactions are grouped by the subsystem or pathway that their identifiers have in BiGG, VMH, KEGG or MetaCyc, so a group may be only a fragment of its pathway.

- H+ + Pyruvate + Thiamine diphosphate → 2-(alpha-Hydroxyethyl)thiamine diphosphate + CO2 in the cytosol. Acetolactate synthase (step 1), no gene assigned.
Subsystem: Glycolysis/Gluconeogensis/Butanoate metabolism

- 2-(alpha-Hydroxyethyl)thiamine diphosphate + Pyruvate → (S)-2-Acetolactate + Thiamine diphosphate in the cytosol. Acetolactate synthase (step 2), encoded by SGB_002__k141_10972_20 or SGB_002__k141_10972_21 or SGB_002__k141_31077_37.
Subsystem: Amino acid metabolism: Valine, Leucine and Isoleucine biosynthesis

- ATP + Deoxycytidine → ADP + DCMP + H+ in the cytosol. Deoxycytidine kinase (EC 2.7.1.145, 2.7.1.213, 2.7.1.74), encoded by SGB_002__k141_20443_109.
- ATP + Deoxyinosine → ADP + DIMP C10H12N4O7P + H+ in the cytosol. Deoxyinosine kinase, encoded by SGB_002__k141_20443_109.
Subsystem: Nucleotides and nucleic acids

- Adenosine + GTP → AMP + GDP + H+ in the cytosol. Adenosine kinase, encoded by SGB_002__k141_21507_99.
- Adenosine + DGTP → AMP + DGDP + H+ in the cytosol. Adenosine kinase, encoded by SGB_002__k141_21507_99.
Subsystem: Purine synthesis

- 5-amino-1-(5-phospho-D-ribosyl)imidazole + H2O → 4-Amino-5-hydroxymethyl-2-methylpyrimidine + Glycolaldehyde + 0.5 O2 + Phosphate in the cytosol. 4 amino 5 hydroxymethyl 2 methylpyrimidine synthetase, encoded by SGB_002__k141_20443_76 or SGB_002__k141_3299_47.
Subsystem: Coenzymes and prosthetic groups

- Dihydrolipoamide + NAD+ → H+ + Lipoamide + NADH in the cytosol. Pyruvate dehydrogenase (dihydrolipoamide dehydrogenase) reversible (EC 1.8.1.4), encoded by SGB_002__k141_22112_46 or SGB_002__k141_49171_17.
- 2-Oxoglutarate + H+ + Lipoamide ⇌ CO2 + S Succinyldihydrolipoamide in the cytosol. Oxoglutarate dehydrogenase (lipoamide) (EC 1.2.4.2), encoded by SGB_002__k141_3299_29.
Subsystem: TCA cycle

- (S)-3-Methyl-2-oxopentanoate + L-Glutamate ⇌ 2-Oxoglutarate + L-Isoleucine in the cytosol. Branched-chain-amino-acid transaminase, encoded by SGB_002__k141_29874_33.
- 2-Oxoglutarate + D-Alanine ⇌ D-Glutamate + Pyruvate in the cytosol. D-alanine transaminase (EC 2.6.1.21), encoded by SGB_002__k141_50134_36.
Subsystem: Stickland Reaction

- D-Glyceraldehyde + H+ + NADPH ⇌ Glycerol + NADP+ in the cytosol. Alcohol dehydrogenase  glycerol  NADP (EC 1.1.1.2, 1.1.1.21, 1.1.1.372, 1.1.1.72), encoded by SGB_002__k141_21507_90.
Subsystem: Glycerolipid metabolism

- N-Acetyl-D-mannosamine + ATP → N-Acetyl-D-mannosamine 6-phosphate + ADP + H+ in the cytosol. N-acetyl-D-mannosamine kinase, encoded by SGB_002__k141_20443_97.
Subsystem: Carbohydrate Metabolism

- 2-Demethylmenaquinone 8 + S-Adenosyl-L-methionine + H+ → S-Adenosyl-L-homocysteine + Menaquinol 8 in the cytosol. S-adenosylmethione:2-demthylmenaquinone methyltransferase (menaquinone 8), encoded by SGB_002__k141_40894_32.
Subsystem: Ubiquinone Biosynthesis

- ATP + H+ + Pantetheine 4'-phosphate → Dephospho-CoA + Diphosphate in the cytosol. ATP:pantetheine-4'-phosphate adenylyltransferase (EC 2.7.7.3), encoded by SGB_002__k141_29181_6.
Subsystem: Cofactor and Prosthetic Group Biosynthesis, Pantothenate and CoA Biosynthesis

- 2 Hydrogen peroxide → 2 H2O + O2 in the cytosol. Catalase (EC 1.11.1.21, 1.11.1.6), encoded by SGB_002__k141_13458_24 or SGB_002__k141_29874_40.
Subsystem: ROS Detoxification

- Choline + NAD+ → Betaine aldehyde + H+ + NADH in the cytosol. Choline dehydrogenase (EC 1.1.1.1), encoded by SGB_002__k141_21507_90 or SGB_002__k141_52048_20.
Subsystem: Other Amino Acid Metabolism

- Carboxymycobactin T (R=8 carbon, final carbon is carboxyl group) [cytosol] + Iron (Fe3+) [extracellular space] → Iron(III) chelated carboxymycobactin T (R=8 carbon, final carbon is carboxyl group) [cytosol]. CMCBTFL, encoded by SGB_002__k141_15426_4.
- Iron(III) chelated carboxymycobactin T (R=8 carbon, final carbon is carboxyl group) → Carboxymycobactin T (R=8 carbon, final carbon is carboxyl group) + Iron (Fe3+) + H+ in the cytosol. CMCBTFU, encoded by SGB_002__k141_15426_4.
Subsystem: Redox Metabolism

- CTP + D-Tagatose 6-phosphate → CDP + H+ + D-Tagatose 1,6-biphosphate in the cytosol. CT6PT, encoded by SGB_002__k141_52732_3.
- D-Tagatose 6-phosphate + UTP → H+ + D-Tagatose 1,6-biphosphate + UDP in the cytosol. UT6PT, encoded by SGB_002__k141_52732_3.
Subsystem: Galactose metabolism

- 2 H+ [cytosol] + Menaquinol 7 [cytosol] + 0.5 O2 [cytosol] → H2O [cytosol] + 2 H+ [extracellular space] + Menaquinone 7 [cytosol]. Menaquinol oxidase  71 protons, encoded by SGB_002__k141_21507_27.
Subsystem: Membrane bioenergetics

- Dihydroneopterin → 2 Amino 4 hydroxy 6 hydroxymethyl 7 8 dihydropteridine + Glycolaldehyde in the cytosol. Dihydroneopterin aldolase, encoded by SGB_002__k141_20443_108.
- 2 Amino 4 hydroxy 6 hydroxymethyl 7 8 dihydropteridine + 4-Aminobenzoate → Dihydropteroate + H2O in the cytosol. Dihydropteroate synthase, encoded by SGB_002__k141_48689_10.
Subsystem: Folate biosynthesis

- ATP + CoA + Octanoate (n-C8:0) → AMP + Octanoyl-CoA (n-C8:0CoA) + Diphosphate in the cytosol. Fatty-acid--CoA ligase (octanoate) (EC 6.2.1.3), no gene assigned.
Subsystem: Fatty acid activation

- Dodecanoyl-ACP (n-C12:0ACP) + 2 H+ + Malonyl-[acyl-carrier protein] + NADPH → Acyl carrier protein + CO2 + H2O + NADP+ + Cis-tetradec-7-enoyl-[acyl-carrier protein] (n-C14:1) in the cytosol. Fatty acid biosynthesis (n-C14:1), encoded by SGB_002__k141_37150_19.
Subsystem: Fatty acid synthesis

- L-fuculose [extracellular space] + Phosphoenolpyruvate [cytosol] → L-Fuculose 1-phosphate [cytosol] + Pyruvate [cytosol]. FUCpts, no gene assigned.
Subsystem: PEP-dependent transporter

- D-Gluconate [periplasm] + Ubiquinone-8 [cytosol] ⇌ 2-Dehydro-D-gluconate [periplasm] + Ubiquinol-8 [cytosol]. Gluconate 2 dehydrogenase  periplasm, encoded by SGB_002__k141_2431_20.
Subsystem: Glycolysis

- S Aminomethyldihydrolipoylprotein CH6NS2X + 5,6,7,8-Tetrahydrofolate → Dihydrolipolprotein H2S2X + 5,10-Methylenetetrahydrofolate + Ammonium in the cytosol. Glycine cleavage complex (EC 2.1.2.10), encoded by SGB_002__k141_21507_101.
Subsystem: One carbon pool by folate

- Glutaryl-CoA mitochondria ⇌ Crotonoyl-CoA + CO2 + H+ in the cytosol. GCDH, no gene assigned.
- 2 Oxoadipate + Lipoamide + H+ → S-Glutaryldihydrolipoamide + CO2 in the cytosol. OGDE1, encoded by SGB_002__k141_3299_29.
Subsystem: Lysine degradation

- Glycogen 4 units linear glucan → Branching glycogen 4 units in the cytosol. 1 4 alpha glucan branching enzyme  glyg4n   bglyg4n, encoded by SGB_002__k141_21793_15.
- Branching glycogen 4 units → Glycogen 4 units linear glucan in the cytosol. Glycogen debranching enzyme  bglyg4n   glyg4n, no gene assigned.
Subsystem: Starch and sucrose metabolism

- 2-Oxoglutarate + 2 Reduced ferredoxin + L-Glutamine + 2 H+ → 2 Oxidized ferredoxin + 2 L-Glutamate in the cytosol. Glutamate synthase (ferredoxin), encoded by SGB_002__k141_13204_32.
Subsystem: Amino acid metabolism: Alanine, Aspartate and Glutamate metabolism

- Glyoxylate + H+ + NADH → Glycolate + NAD+ in the cytosol. Glycolate dehydrogenase (NAD) (EC 1.1.1.26, 1.1.1.29, 1.1.1.79), encoded by SGB_002__k141_20443_141.
- Glyoxylate + H+ + NADPH → Glycolate + NADP+ in the cytosol. Glycolate dehydrogenase (NADP) (EC 1.1.1.79), encoded by SGB_002__k141_17028_12.
Subsystem: Glyoxylate Metabolism

- Glyoxylate + H+ + NADH + Ammonium → Glycine + H2O + NAD+ in the cytosol. Gylcine dehydrogenase (deamidating), encoded by SGB_002__k141_20443_60.
Subsystem: Photorespiration/Glyoxylate Degredation

- 2 Reduced glutathione + Hydrogen peroxide → Oxidized glutathione + 2 H2O in the extracellular space. Glutathione peroxidase (EC 1.11.1.9), encoded by SGB_002__k141_42448_29.
- 2 Reduced glutathione + Hydrogen peroxide → Oxidized glutathione + 2 H2O in the cytosol. Glutathione peridoxase (EC 1.11.1.9), encoded by SGB_002__k141_29874_15 or SGB_002__k141_42448_29.
Subsystem: Glutathione metabolism

- Mercaptopyruvate + Sulfite → Pyruvate + Thiosulfate in the cytosol. 3-Mercaptopyruvate:Cyanide Sulfurtransferase, no gene assigned.
Subsystem: Sulfite metabolism

- L-Glutamate + 3-(Imidazol-4-yl)-2-oxopropyl phosphate ⇌ 2-Oxoglutarate + L-Histidinol phosphate in the cytosol. Histidinol phosphate transaminase (EC 2.6.1.9), encoded by SGB_002__k141_55353_4.
- L Methionine S oxide + Reduced thioredoxin → H2O + L-Methionine + Oxidized thioredoxin in the cytosol. L methionine S oxide reductase  trdrd (EC 1.8.4.13, 1.8.4.14), encoded by SGB_002__k141_38121_40.
Subsystem: Amino acids and related molecules

- 2-Oxoglutarate + L-Lysine ⇌ L 2 Aminoadipate 6 semialdehyde + L-Glutamate in the cytosol. R00457, no gene assigned.
Subsystem: L-alpha-aminoadipic acid (L-AAA) biosynthesis

- 2-Methylcitrate ⇌ Methylisocitrate in the cytosol. Methyl cis aconitase, no gene assigned.
Subsystem: Carbohydrates and related molecules

- 2-C-methyl-D-erythritol 2,4-cyclodiphosphate + Reduced ferredoxin + H+ ⇌ Oxidized ferredoxin + 1-hydroxy-2-methyl-2-(E)-butenyl 4-diphosphate + H2O in the cytosol. MECDPDH4E, encoded by SGB_002__k141_26498_6.
- 2-C-methyl-D-erythritol 2,4-cyclodiphosphate + NADPH → 1-hydroxy-2-methyl-2-(E)-butenyl 4-diphosphate + H2O + NADP+ in the cytosol. 2C-methyl-D-erythritol 2,4 cyclodiphosphate dehydratase, encoded by SGB_002__k141_26498_6.
Subsystem: Terpenoid backbone biosynthesis

- 2-C-methyl-D-erythritol 4-phosphate + CTP + H+ → 4-(cytidine 5'-diphospho)-2-C-methyl-D-erythritol + Diphosphate in the cytosol. 2-C-methyl-D-erythritol 4-phosphate cytidylyltransferase, encoded by SGB_002__k141_50134_111.
Subsystem: Cofactor and Prosthetic Group Biosynthesis, Terpenoid backbone biosynthesis

- 4.5 H+ [cytosol] + NADH [cytosol] + Ubiquinone-8 [cytosol] → 3.5 H+ [extracellular space] + NAD+ [cytosol] + Ubiquinol-8 [cytosol]. NADH dehydrogenase (ubiquinone-8 & 3.5 protons) (EC 1.6.5.3), encoded by SGB_002__k141_32645_8.
Subsystem: Oxidoreduction of electron transfer metabolites

- ATP + Deamino-NAD+ + L-Glutamine + H2O → AMP + L-Glutamate + H+ + NAD+ + Diphosphate in the cytosol. Nicotinate-mononucleotide adenylyltransferase (EC 6.3.5.1), encoded by SGB_002__k141_29181_1 or SGB_002__k141_29874_31.
Subsystem: NAD Metabolism

- Nitrite [cytosol] ⇌ Nitrite [extracellular space]. Nitrite transport, extracellular, encoded by SGB_002__k141_21507_30.
Subsystem: Channel-type facilitator

- ATP [cytosol] + H2O [cytosol] + Sodium [extracellular space] → ADP [cytosol] + H+ [cytosol] + Sodium [cytosol] + Phosphate [cytosol]. NAabc, encoded by SGB_002__k141_42448_33.
Subsystem: ATP-driven transport

- H+ + Ammonia ⇌ Ammonium in the cytosol. Ammomnium proton dissociation, spontaneous (no gene).
Subsystem: Other

- ATP + H2O → ADP + H+ + Phosphate in the cytosol. Nucleoside-triphosphatase (ATP) (EC 3.6.1.15, 3.6.1.3, 3.6.1.5, 3.6.1.8, 3.6.3.1, 3.6.3.10, 3.6.3.11, 3.6.3.12, 3.6.3.14, 3.6.3.15, 3.6.3.16, 3.6.3.17, 3.6.3.18, 3.6.3.19, 3.6.3.2, 3.6.3.20, 3.6.3.21, 3.6.3.22, 3.6.3.23, 3.6.3.24, 3.6.3.25, 3.6.3.26, 3.6.3.27, 3.6.3.28, 3.6.3.29, 3.6.3.3, 3.6.3.30, 3.6.3.31, 3.6.3.32, 3.6.3.33, 3.6.3.34, 3.6.3.35, 3.6.3.36, 3.6.3.37, 3.6.3.38, 3.6.3.39, 3.6.3.4, 3.6.3.40, 3.6.3.41, 3.6.3.42, 3.6.3.43, 3.6.3.44, 3.6.3.46, 3.6.3.47, 3.6.3.48, 3.6.3.49, 3.6.3.5, 3.6.3.50, 3.6.3.51, 3.6.3.52, 3.6.3.53, 3.6.3.54, 3.6.3.6, 3.6.3.7, 3.6.3.8, 3.6.3.9, 3.6.4.1, 3.6.4.10, 3.6.4.11, 3.6.4.12, 3.6.4.13, 3.6.4.2, 3.6.4.3, 3.6.4.4, 3.6.4.5, 3.6.4.6, 3.6.4.7, 3.6.4.8, 3.6.4.9), encoded by SGB_002__k141_20443_116 or SGB_002__k141_51470_7.
- ATP + H2O → ADP + H+ + Phosphate in the cytosol. ATP maintenance requirement (EC 3.6.1.15, 3.6.1.3, 3.6.1.5), no gene assigned.
Subsystem: Biomass and maintenance functions

- 2 Oxoadipate + CoA + NAD+ → CO2 + Glutaryl-CoA mitochondria + NADH in the cytosol. ODH2E, encoded by SGB_002__k141_3299_29.
Subsystem: Tryptophan metabolism

- 2-Oxoglutarate + Pyridoxamine 5'-phosphate → D-Glutamate + Pyridoxal 5'-phosphate in the cytosol. P52O, no gene assigned.
Subsystem: Vitamin B6 metabolism

- Beta-Alanine + ATP + (R)-Pantoate → AMP + H+ + (R)-Pantothenate + Diphosphate in the cytosol. Pantoate---beta-alanine ligase (EC 6.3.2.1), encoded by SGB_002__k141_20443_111.
Subsystem: Pantothenate and CoA biosynthesis

- H+ + Lipoamide + Pyruvate → S-Acetyldihydrolipoamide + CO2 in the cytosol. Pyruvate dehydrogenase (lipoamide) (EC 1.2.4.1), encoded by SGB_002__k141_31077_37.
Subsystem: Gluconeogenesis

- D-Fructose 6-phosphate + Phosphate → Acetyl phosphate + D-Erythrose 4-phosphate + H2O in the cytosol. Phosphoketolase (fructose-6-phosphate utilizing), encoded by SGB_002__k141_13204_21.
Subsystem: Calvin cycle/Pentose phosphate pathway

- 47 GDP + Polyphosphate 50 → 47 GTP + Inorganic triphosphate in the cytosol. Polyphosphate utilization  GDP dependent, encoded by SGB_002__k141_55353_17.
- 47 ATP + Inorganic triphosphate ⇌ 47 ADP + Polyphosphate 50 in the cytosol. Polyphosphate kinase  PolyP synthesis, encoded by SGB_002__k141_55353_17.
Subsystem: Inorganic polyphosphates metabolism

- Alpha-D-Ribose 5-phosphate + Uracil → H2O + Pseudouridine 5 phosphate in the cytosol. Pseudouridylate synthase, encoded by SGB_002__k141_21924_55.
Subsystem: Translation

- 4-(1-D-Ribitylamino)-5-aminouracil + 3,4-dihydroxy-2-butanone 4-phosphate → 6,7-Dimethyl-8-(1-D-ribityl)lumazine + 2 H2O + Phosphate in the cytosol. Riboflavin synthase, encoded by SGB_002__k141_20443_22.
- Hydrogen peroxide + Reduced thioredoxin → 2 H2O + Oxidized thioredoxin in the cytosol. Hydrogen peroxide reductase (thioredoxin) (EC 1.11.1.15, 1.11.1.16), encoded by SGB_002__k141_10972_26 or SGB_002__k141_49171_19 or (SGB_002__k141_29181_73 and SGB_002__k141_49171_19).
Subsystem: Cofactor and Prosthetic Group Metabolism

- D-Fructose 6-phosphate + UDPglucose → H+ + Sucrose 6-phosphate + UDP in the cytosol. Sucrose phosphate synthase (EC 2.4.1.14), encoded by SGB_002__k141_42448_37.
Subsystem: Glycogen and sucrose metabolism

- 3 H2O + Hydrogen sulfide + 3 NADP+ ⇌ 5 H+ + 3 NADPH + Sulfite in the cytosol. Sulfite reductase  NADPH2 (EC 1.8.1.2), encoded by SGB_002__k141_16170_43 or SGB_002__k141_16170_44.
Subsystem: Phosphate and sulfur

- H2O + UDP-N-acetyl-D-glucosamine ⇌ N-Acetyl-D-mannosamine + H+ + UDP in the cytosol. UDP-N-acetyl-D-glucosamine 2-epimerase (Hydrolysis) (EC 3.2.1.183, 5.1.3.14, 5.1.3.7), encoded by SGB_002__k141_21924_35.
- UDP-N-acetyl-D-glucosamine ⇌ UDP-N-acetyl-D-galactosamine in the cytosol. UDP-N-acetylglucosamine 4-epimerase (EC 5.1.3.2, 5.1.3.7), encoded by SGB_002__k141_21507_31.
Subsystem: Aminosugar metabolism

- L-Aspartate [extracellular space] + Sodium [extracellular space] → L-Aspartate [cytosol] + Sodium [cytosol]. Major Facilitator(MFS) TCDB:2.A.18.6.3, encoded by SGB_002__k141_13204_14.
- Sodium [extracellular space] + Phosphate [extracellular space] → Sodium [cytosol] + Phosphate [cytosol]. Major Facilitator(MFS) TCDB:2.A.1.14.6, encoded by SGB_002__k141_33607_16.
Subsystem: Secondary transporters